metaCycRxns (SysBioChalmers/RAVEN): galactolipid biosynthesis I
Organism: an organism or community that the file does not name
5 reactions.

reaction | equation | compartment | EC | gene rule | PMID
beta,beta digalactosyldiacylglycerol galactosyltransferase | CPD-10363 + D-Galactosyl-12-diacyl-glycerols → 1,2-Diacyl-3-O-(beta-D-galactosyl(1->6)-O-beta-D-galactosyl(1->6)-O-beta-D-galactosyl)-sn-glycerol + 1,2-Diacyl-sn-glycerol | several | 2.4.1.184 | - | -
RXN-16635 | 1,2-Diacyl-3-O-(beta-D-galactosyl(1->6)-O-beta-D-galactosyl(1->6)-O-beta-D-galactosyl)-sn-glycerol + D-Galactosyl-12-diacyl-glycerols → 1,2-Diacyl-sn-glycerol + TetGDG | several | 2.4.1.184 | - | -
1,2-diacylglycerol 3-beta-galactosyltransferase | UDP-D-galactopyranose + 1,2-Diacyl-sn-glycerol → D-Galactosyl-12-diacyl-glycerols + H+ + UDP | several | 2.4.1.46 | - | -
Galactolipid galactosyltransferase | 2 D-Galactosyl-12-diacyl-glycerols → CPD-10363 + 1,2-Diacyl-sn-glycerol | several | 2.4.1.184 | - | -
DGD1 | UDP-D-galactopyranose + D-Galactosyl-12-diacyl-glycerols → Galactosyl-galactosyl-diacyl-glycerols + H+ + UDP | several | 2.4.1.241 | - | -